One subsystem of SRR9205724.asm1 (Gibbons-Lab/2021_microbiome_course_data), a genome-scale metabolic model of an organism or community that the file does not name: 89 reactions and 5 genes.
The model file names no subsystems; reactions are grouped by the subsystem or pathway that their identifiers have in BiGG, VMH, KEGG or MetaCyc, so a group may be only a fragment of its pathway.

- 2',3'-Cyclic AMP [extracellular space] <=> 2',3'-Cyclic AMP [periplasm]. 23cAMP transport via diffusion (extracellular to periplasm), no gene assigned.
- 2',3'-Cyclic CMP [extracellular space] <=> 2',3'-Cyclic CMP [periplasm]. 23cCMP transport via diffusion (extracellular to periplasm), no gene assigned.
- 2',3'-Cyclic GMP [extracellular space] <=> 2',3'-Cyclic GMP [periplasm]. 23cGMP transport via diffusion (extracellular to periplasm), no gene assigned.
- 2',3'-Cyclic UMP [extracellular space] <=> 2',3'-Cyclic UMP [periplasm]. 23cUMP transport via diffusion (extracellular to periplasm), no gene assigned.
- L-alanine-D-glutamate-meso-2,6-diaminoheptanedioate [extracellular space] <=> L-alanine-D-glutamate-meso-2,6-diaminoheptanedioate [periplasm]. LalaDgluMdap (tripeptide) transport via diffusion (extracellular to periplasm), no gene assigned.
- L-alanine-D-glutamate-meso-2,6-diaminoheptanedioate-D-alanine [extracellular space] <=> L-alanine-D-glutamate-meso-2,6-diaminoheptanedioate-D-alanine [periplasm]. LalaDgluMdapDala (pentapeptide) transport via diffusion (extracellular to periplasm), no gene assigned.
- Adenine [extracellular space] <=> Adenine [periplasm]. Adenine transport via diffusion (extracellular to periplasm), no gene assigned.
- L-Alanine [extracellular space] <=> L-Alanine [periplasm]. L-alanine transport via diffusion (extracellular to periplasm), no gene assigned.
- D-Allose [extracellular space] <=> D-Allose [periplasm]. Allose transport via diffusion (extracellular to periplasm), no gene assigned.
- N-Acetyl-D-glucosamine(anhydrous)N-Acetylmuramic acid [extracellular space] <=> N-Acetyl-D-glucosamine(anhydrous)N-Acetylmuramic acid [periplasm]. GlcNAc-anhMurNAc transport via diffusion (extracellular to periplasm), no gene assigned.
- L-Arginine [extracellular space] <=> L-Arginine [periplasm]. L-arginine transport via diffusion (extracellular to periplasm), no gene assigned.
- L-Asparagine [extracellular space] <=> L-Asparagine [periplasm]. L-asparagine transport via diffusion (extracellular to periplasm), no gene assigned.
- Arsenite [extracellular space] <=> Arsenite [periplasm]. Arsenite transport via diffusion (extracellular to periplasm), no gene assigned.
- Cadmium [extracellular space] <=> Cadmium [periplasm]. Cadmium (Cd+2) transport via diffusion (extracellular to periplasm), no gene assigned.
- Choline [extracellular space] <=> Choline [periplasm]. Choline transport via diffusion (extracellular to periplasm), no gene assigned.
- Cellobiose [extracellular space] <=> Cellobiose [periplasm]. Cellobiose transport transport via diffusion extracellular to periplasm, no gene assigned.
- Chloramphenicol [extracellular space] <=> Chloramphenicol [periplasm]. Chloramphenicol transport via diffusion (extracellular to periplasm), no gene assigned.
- CO2 [extracellular space] <=> CO2 [periplasm]. CO2 transport via diffusion (extracellular to periplasm), spontaneous (no gene).
- L-Carnitine [extracellular space] <=> L-Carnitine [periplasm]. L-carnitine transport via diffusion (extracellular to periplasm), no gene assigned.
- DAMP [extracellular space] <=> DAMP [periplasm]. DAMP transport via diffusion (extracellular to periplasm), no gene assigned.
- D Arabinose [extracellular space] <=> D Arabinose [periplasm]. D-arabinose transport via diffusion (extracellular to periplasm), no gene assigned.
- Decanoate (n-C10:0) [extracellular space] <=> Decanoate (n-C10:0) [periplasm]. Decanoate transport via diffusion (extracellular to periplasm), no gene assigned.
- DCMP [extracellular space] <=> DCMP [periplasm]. DCMP transport via diffusion (extracellular to periplasm), no gene assigned.
- DGMP [extracellular space] <=> DGMP [periplasm]. DGMP transport via diffusion (extracellular to periplasm), no gene assigned.
- DIMP C10H12N4O7P [extracellular space] <=> DIMP C10H12N4O7P [periplasm]. DIMP transport via diffusion (extracellular to periplasm), no gene assigned.
- Doxorubicin [extracellular space] <=> Doxorubicin [periplasm]. Doxorubicin transport via diffusion (extracellular to periplasm), no gene assigned.
- Deoxyribose [extracellular space] <=> Deoxyribose [periplasm]. Deoxyribose transport via diffusion extracellular to periplasm, no gene assigned.
- DTMP [extracellular space] <=> DTMP [periplasm]. DTMP transport via diffusion (extracellular to periplasm), no gene assigned.
- DUMP [extracellular space] <=> DUMP [periplasm]. DUMP transport via diffusion (extracellular to periplasm), no gene assigned.
- D-Lactate [extracellular space] <=> D-Lactate [periplasm]. D-lactate transport via diffusion (extracellular to periplasm), no gene assigned.
- Fe2+ [extracellular space] <=> Fe2+ [periplasm]. Iron (II) transport via diffusion (extracellular to periplasm), encoded by k141_34_10.
- D-Fructose [extracellular space] <=> D-Fructose [periplasm]. D-fructose transport via diffusion (extracellular to periplasm), no gene assigned.
- L-Fucose [extracellular space] <=> L-Fucose [periplasm]. L-fucose transport via diffusion (extracellular to periplasm), no gene assigned.
- Fusidic acid [extracellular space] <=> Fusidic acid [periplasm]. Fusidic acid transport via diffusion (extracellular to periplasm), no gene assigned.
- Glycerophosphoglycerol [extracellular space] <=> Glycerophosphoglycerol [periplasm]. Glycerophoglycerol transport via diffusion (extracellular to periplasm), no gene assigned.
- Beta D-Galactose [extracellular space] <=> Beta D-Galactose [periplasm]. Beta D-galactose transport via diffusion (extracellular to periplasm), no gene assigned.
- D-Galactarate [extracellular space] <=> D-Galactarate [periplasm]. D-galactarte transport via diffusion (extracellular to periplasm), no gene assigned.
- D-Glucuronate [extracellular space] <=> D-Glucuronate [periplasm]. D-glucuronat transport via diffusion (extracellular to periplasm), no gene assigned.
- L-Glutamine [extracellular space] <=> L-Glutamine [periplasm]. L-glutamine transport via diffusion (extracellular to periplasm), no gene assigned.
- L-Glutamate [extracellular space] <=> L-Glutamate [periplasm]. L-glutamate transport via diffusion (extracellular to periplasm), no gene assigned.
- Glycine betaine [extracellular space] <=> Glycine betaine [periplasm]. Glycine betaine transport via diffusion (extracellular to periplasm), no gene assigned.
- Glycolate [extracellular space] <=> Glycolate [periplasm]. Glycolate transport via diffusion (extracellular to periplasm), no gene assigned.
- Hydrogen peroxide [extracellular space] <=> Hydrogen peroxide [periplasm]. Hydrogen peroxide transport via diffusion (external), spontaneous (no gene).
- H2O [extracellular space] <=> H2O [periplasm]. H2O transport via diffusion (extracellular to periplasm), spontaneous (no gene).
- Hydrogen sulfide [extracellular space] <=> Hydrogen sulfide [periplasm]. H2s transport via diffusion (extracellular to periplasm), no gene assigned.
- Hydrogen [extracellular space] <=> Hydrogen [periplasm]. Hydrogen transport via diffusion (extracellular to periplasm), encoded by k141_84_139 and k141_84_141.
- L-Histidine [extracellular space] <=> L-Histidine [periplasm]. L-histidine transport via diffusion (extracellular to periplasm), no gene assigned.
- Hexanoate (n-C6:0) [extracellular space] <=> Hexanoate (n-C6:0) [periplasm]. Hexanoate transport via diffusion (extracellular to periplasm), no gene assigned.
- L-Isoleucine [extracellular space] <=> L-Isoleucine [periplasm]. L-isoleucine transport via diffusion (extracellular to periplasm), no gene assigned.
- IMP [extracellular space] <=> IMP [periplasm]. IMP transport via diffusion (extracellular to periplasm), no gene assigned.
- Indole [extracellular space] <=> Indole [periplasm]. Indole transport via diffusion (extracellular to periplasm), no gene assigned.
- L-alanine-D-glutamate [extracellular space] <=> L-alanine-D-glutamate [periplasm]. L-alanyl-D-glutamate transport via diffusion (extracellular to periplasm), no gene assigned.
- L-alanine-L-glutamate [extracellular space] <=> L-alanine-L-glutamate [periplasm]. L-alanyl-L-glutamate transport via diffusion (extracellular to periplasm), no gene assigned.
- L-Leucine [extracellular space] <=> L-Leucine [periplasm]. L-leucine transport via diffusion (extracellular to periplasm), no gene assigned.
- L-Lyxose [extracellular space] <=> L-Lyxose [periplasm]. L-Lyxose transport via diffusion (extracellular to periplasm), no gene assigned.
- L-Lactate [extracellular space] <=> L-Lactate [periplasm]. L-lactate transport via diffusion (extracellular to periplasm), no gene assigned.
- D-Mannose [extracellular space] <=> D-Mannose [periplasm]. D-mannose transport via diffusion (extracellular to periplasm), no gene assigned.
- Methanol [extracellular space] <=> Methanol [periplasm]. Methanol transport via diffusion (extracellular to periplasm), spontaneous (no gene).
- L-Methionine [extracellular space] <=> L-Methionine [periplasm]. L-methionine transport via diffusion (extracellular to periplasm), no gene assigned.
- Magnesium [extracellular space] <=> Magnesium [periplasm]. Magnesium (Mg+2) transport via diffusion (extracellular to periplasm), encoded by k141_23_19.
- Ammonium [extracellular space] <=> Ammonium [periplasm]. Ammonia transport via diffusion (extracellular to periplasm), spontaneous (no gene).
- Nitrite [extracellular space] <=> Nitrite [periplasm]. Nitrite transport via diffusion (extracellular to periplasm), no gene assigned.
- Nitrate [extracellular space] <=> Nitrate [periplasm]. Nitrate transport via diffusion (extracellular to periplasm), no gene assigned.
- O2 [extracellular space] <=> O2 [periplasm]. Oxygen transport via diffusion (extracellular to periplasm), spontaneous (no gene).
- Octanoate (n-C8:0) [extracellular space] <=> Octanoate (n-C8:0) [periplasm]. Octanoate transport via diffusion (extracellular to periplasm), no gene assigned.
- Ornithine [extracellular space] <=> Ornithine [periplasm]. Ornithine transport via diffusion (extracellular to periplasm), no gene assigned.
- Phenylacetaldehyde [extracellular space] <=> Phenylacetaldehyde [periplasm]. Phenethylacetaldehyde transport via diffusion (extracellular to periplasm), no gene assigned.
- Phenethylamine [extracellular space] <=> Phenethylamine [periplasm]. Phenethylamine transport via diffusion (extracellular to periplasm), no gene assigned.
- L-Prolinylglycine [extracellular space] <=> L-Prolinylglycine [periplasm]. L-Prolinylglycine transport via diffusion (extracellular to periplasm), no gene assigned.
- L-Proline [extracellular space] <=> L-Proline [periplasm]. L-proline transport via diffusion (extracellular to periplasm), no gene assigned.
- D-Ribose [extracellular space] <=> D-Ribose [periplasm]. Ribose transport via diffusion (extracellular to periplasm), no gene assigned.
- L-Rhamnose [extracellular space] <=> L-Rhamnose [periplasm]. L-rhamnose transport via diffusion (extracellular to periplasm), no gene assigned.
- Selenate [extracellular space] <=> Selenate [periplasm]. Selenate transport via diffusion (extracellular to periplasm), no gene assigned.
- L-Serine [extracellular space] <=> L-Serine [periplasm]. L-serine transport via diffusion (extracellular to periplasm), no gene assigned.
- Selenite [extracellular space] <=> Selenite [periplasm]. Selenite transport via diffusion (extracellular to periplasm), no gene assigned.
- Sulfite [extracellular space] <=> Sulfite [periplasm]. Sulfite transport via diffusion (extracellular to periplasm), no gene assigned.
- Sulfate [extracellular space] <=> Sulfate [periplasm]. Sulfate transport via diffusion (extracellular to periplasm), encoded by k141_87_67.
- Sucrose [extracellular space] <=> Sucrose [periplasm]. Sucrose transport transport via diffusion (extracellular to periplasm), no gene assigned.
- Tetrathionate [extracellular space] <=> Tetrathionate [periplasm]. Tetrathionate transport via diffusion extracellular to periplasm, no gene assigned.
- L-Threonine [extracellular space] <=> L-Threonine [periplasm]. L-threonine transport via diffusion (extracellular to periplasm), no gene assigned.
- Trehalose [extracellular space] <=> Trehalose [periplasm]. Trehalose transport via diffusion (extracellular to periplasm), no gene assigned.
- Tetracycline [extracellular space] <=> Tetracycline [periplasm]. Tetracycline transport via diffusion (extracellular to periplasm), no gene assigned.
- UDP-N-acetyl-D-glucosamine [extracellular space] <=> UDP-N-acetyl-D-glucosamine [periplasm]. UDP-N-acetyl-D-glucosamine transport via diffusion (extracellular to periplasm), no gene assigned.
- Urate [extracellular space] <=> Urate [periplasm]. Uric acid transport, no gene assigned.
- Uracil [extracellular space] <=> Uracil [periplasm]. Uracil transport via diffusion (extracellular to periplasm), no gene assigned.
- L-Valine [extracellular space] <=> L-Valine [periplasm]. L-valine transport via diffusion (extracellular to periplasm), no gene assigned.
- Xanthine [extracellular space] <=> Xanthine [periplasm]. Xanthine transport via diffusion (extracellular to periplasm), no gene assigned.
- Xanthosine 5'-phosphate [extracellular space] <=> Xanthosine 5'-phosphate [periplasm]. XMP transport via diffusion (extracellular to periplasm), no gene assigned.
- D-Xylose [extracellular space] <=> D-Xylose [periplasm]. D-xylose transport via diffusion (extracellular to periplasm), no gene assigned.

Genes: k141_34_10, k141_84_139, k141_84_141, k141_23_19, k141_87_67

Subsystem: Transport, Outer Membrane Porin